Pathway: 2-Oxocarboxylic acid metabolism - Ferrigenium kumadai
KEGG pathway fku01210
Organism: Ferrigenium kumadai (Prokaryotes > Bacteria > Betaproteobacteria > Ferrigenium)
Genes are placed on KEGG's reference pathway by orthology. The organism may not use every step.
Class: Pathway map

2-Oxocarboxylic acids, also called 2-oxo acids and alpha-keto acids, are the most elementary set of metabolites that includes pyruvate (2-oxopropanoate), 2-oxobutanoate, oxaloacetate (2-oxosuccinate) and 2-oxoglutarate. This diagram illustrates the architecture of chain extension and modification reaction modules for 2-oxocarboxylic acids. The chain extension module RM001 is a tricarboxylic pathway where acetyl-CoA derived carbon is used to extend the chain length by one. The chain modification modules RM002 (including RM032) and RM033, together with a reductive amination step (RC00006 or RC00036), generate basic and branched-chain amino acids, respectively. The modification module RM030 is used in the biosynthesis of glucosinolates, a class of plant secondary metabolites, for conversion to oxime followed by addition of thio-glucose moiety. Furthermore, the chain extension from 2-oxoadipate to 2-oxosuberate is followed by coenzyme B biosynthesis in methonogenic archaea.

## Valine/isoleucine biosynthesis, pyruvate => valine / 2-oxobutanoate => isoleucine (module M00019, complete in this genome)
1) Pyruvate => (S)-2-Acetolactate. (S)-2-Acetolactate + CO2 <=> 2 Pyruvate (R00226, EC 2.2.1.6). Catalysed by acetolactate synthase I/II/III large subunit: ilvI (FGKAn22_17030), FGKAn22_23040; acetolactate synthase I/III small subunit: ilvH (FGKAn22_17020).
2) (S)-2-Acetolactate <=> 3-Hydroxy-3-methyl-2-oxobutanoic acid (R05071, EC 1.1.1.86). Catalysed by ketol-acid reductoisomerase: ilvC (FGKAn22_17010).
3) 3-Hydroxy-3-methyl-2-oxobutanoic acid => (R)-2,3-Dihydroxy-3-methylbutanoate. (R)-2,3-Dihydroxy-3-methylbutanoate + NADP+ <=> 3-Hydroxy-3-methyl-2-oxobutanoic acid + NADPH + H+ (R04440, EC 1.1.1.86). Catalysed by ketol-acid reductoisomerase: ilvC.
* Alternative to steps 2-3: (S)-2-Acetolactate => (R)-2,3-Dihydroxy-3-methylbutanoate. (R)-2,3-Dihydroxy-3-methylbutanoate + NADP+ <=> (S)-2-Acetolactate + NADPH + H+ (R04439, EC 1.1.1.86). Catalysed by ketol-acid reductoisomerase: ilvC.
4) (R)-2,3-Dihydroxy-3-methylbutanoate => 3-Methyl-2-oxobutanoic acid. (R)-2,3-Dihydroxy-3-methylbutanoate <=> 3-Methyl-2-oxobutanoic acid + H2O (R04441, EC 4.2.1.9). Catalysed by dihydroxy-acid dehydratase: ilvD-2 (FGKAn22_21450).
5) 3-Methyl-2-oxobutanoic acid <=> L-Valine. L-Valine + 2-Oxoglutarate <=> 3-Methyl-2-oxobutanoic acid + L-Glutamate (R01214, EC 2.6.1.42). Catalysed by branched-chain amino acid aminotransferase: ilvE (FGKAn22_08610).
6) New starting compound: 2-Oxobutanoate => (S)-2-Aceto-2-hydroxybutanoate. Pyruvate + 2-Oxobutanoate <=> (S)-2-Aceto-2-hydroxybutanoate + CO2 (R08648, EC 2.2.1.6). Catalysed by acetolactate synthase I/II/III large subunit: ilvI, FGKAn22_23040; acetolactate synthase I/III small subunit: ilvH.
7) (S)-2-Aceto-2-hydroxybutanoate <=> (R)-3-Hydroxy-3-methyl-2-oxopentanoate (R05069, EC 1.1.1.86). Catalysed by ketol-acid reductoisomerase: ilvC.
8) (R)-3-Hydroxy-3-methyl-2-oxopentanoate => (R)-2,3-Dihydroxy-3-methylpentanoate. (R)-2,3-Dihydroxy-3-methylpentanoate + NADP+ <=> (R)-3-Hydroxy-3-methyl-2-oxopentanoate + NADPH + H+ (R05068, EC 1.1.1.86). Catalysed by ketol-acid reductoisomerase: ilvC.
9) (R)-2,3-Dihydroxy-3-methylpentanoate => (S)-3-Methyl-2-oxopentanoic acid. (R)-2,3-Dihydroxy-3-methylpentanoate <=> (S)-3-Methyl-2-oxopentanoic acid + H2O (R05070, EC 4.2.1.9). Catalysed by dihydroxy-acid dehydratase: ilvD-2.
10) (S)-3-Methyl-2-oxopentanoic acid <=> L-Isoleucine. L-Isoleucine + 2-Oxoglutarate <=> (S)-3-Methyl-2-oxopentanoic acid + L-Glutamate (R02199, EC 2.6.1.42). Catalysed by branched-chain amino acid aminotransferase: ilvE.

## Citrate cycle, first carbon oxidation, oxaloacetate => 2-oxoglutarate (module M00010, complete in this genome)
1) Oxaloacetate + Acetyl-CoA => Citrate. Citrate + CoA <=> Acetyl-CoA + H2O + Oxaloacetate (R00351, EC 2.3.3.1). Catalysed by citrate synthase: gltA (FGKAn22_13560), FGKAn22_23030.
2) Citrate => Isocitrate. Citrate <=> cis-Aconitate + H2O (R01325, EC 4.2.1.3). Catalysed by aconitate hydratase: rpfA (FGKAn22_10070). Then: Isocitrate <=> cis-Aconitate + H2O (R01900, EC 4.2.1.3). Catalysed by aconitate hydratase: rpfA. Alternatively: Citrate <=> Isocitrate (R01324, EC 4.2.1.3). Catalysed by aconitate hydratase: rpfA.
3) Isocitrate => 2-Oxoglutarate. Isocitrate + NADP+ <=> Oxalosuccinate + NADPH + H+ (R01899, EC 1.1.1.42). Catalysed by isocitrate dehydrogenase: icd (FGKAn22_05400). Then: Oxalosuccinate <=> 2-Oxoglutarate + CO2 (R00268, EC 1.1.1.42). Catalysed by isocitrate dehydrogenase: icd. Alternatively: Isocitrate + NADP+ <=> 2-Oxoglutarate + CO2 + NADPH + H+ (R00267, EC 1.1.1.42). Catalysed by isocitrate dehydrogenase: icd.

## Ornithine biosynthesis, glutamate => ornithine (module M00028, complete in this genome)
1) L-Glutamate => N-Acetyl-L-glutamate. Acetyl-CoA + L-Glutamate <=> CoA + N-Acetyl-L-glutamate (R00259, EC 2.3.1.1). Catalysed by glutamate N-acetyltransferase / amino-acid N-acetyltransferase: argJ (FGKAn22_21550); amino-acid N-acetyltransferase: argA (FGKAn22_00800).
2) N-Acetyl-L-glutamate => N-Acetyl-L-glutamate 5-phosphate. ATP + N-Acetyl-L-glutamate <=> ADP + N-Acetyl-L-glutamate 5-phosphate (R02649, EC 2.7.2.8). Catalysed by acetylglutamate kinase: argB (FGKAn22_19480).
3) N-Acetyl-L-glutamate 5-phosphate => N-Acetyl-L-glutamate 5-semialdehyde. N-Acetyl-L-glutamate 5-semialdehyde + Orthophosphate + NADP+ <=> N-Acetyl-L-glutamate 5-phosphate + NADPH + H+ (R03443, EC 1.2.1.38). Catalysed by N-acetyl-gamma-glutamyl-phosphate reductase: argC (FGKAn22_20050).
4) N-Acetyl-L-glutamate 5-semialdehyde => N-Acetylornithine. N-Acetylornithine + 2-Oxoglutarate <=> N-Acetyl-L-glutamate 5-semialdehyde + L-Glutamate (R02283, EC 2.6.1.11). Catalysed by acetylornithine/N-succinyldiaminopimelate aminotransferase: argD (FGKAn22_18010).
5) N-Acetylornithine => L-Ornithine. N-Acetylornithine + L-Glutamate <=> L-Ornithine + N-Acetyl-L-glutamate (R02282, EC 2.3.1.35). Catalysed by glutamate N-acetyltransferase / amino-acid N-acetyltransferase: argJ.

## Leucine biosynthesis, 2-oxoisovalerate => 2-oxoisocaproate (module M00432, complete in this genome)
1) 3-Methyl-2-oxobutanoic acid + Acetyl-CoA => alpha-Isopropylmalate. alpha-Isopropylmalate + CoA <=> Acetyl-CoA + 3-Methyl-2-oxobutanoic acid + H2O (R01213, EC 2.3.3.13). Catalysed by 2-isopropylmalate synthase: leuA (FGKAn22_16980).
2) alpha-Isopropylmalate => (2R,3S)-3-Isopropylmalate. alpha-Isopropylmalate <=> 2-Isopropylmaleate + H2O (R03968, EC 4.2.1.33). Catalysed by 3-isopropylmalate/(R)-2-methylmalate dehydratase large subunit: leuC (FGKAn22_08340); 3-isopropylmalate/(R)-2-methylmalate dehydratase small subunit: leuD (FGKAn22_08360). Then: (2R,3S)-3-Isopropylmalate <=> 2-Isopropylmaleate + H2O (R04001, EC 4.2.1.33). Catalysed by 3-isopropylmalate/(R)-2-methylmalate dehydratase large subunit: leuC; 3-isopropylmalate/(R)-2-methylmalate dehydratase small subunit: leuD.
3) (2R,3S)-3-Isopropylmalate => 4-Methyl-2-oxopentanoate. (2R,3S)-3-Isopropylmalate + NAD+ <=> (2S)-2-Isopropyl-3-oxosuccinate + NADH + H+ (R04426, EC 1.1.1.85). Catalysed by 3-isopropylmalate dehydrogenase: leuB (FGKAn22_08370). Then: 4-Methyl-2-oxopentanoate + CO2 <=> (2S)-2-Isopropyl-3-oxosuccinate (R01652). Non-enzymatic.

## Pyruvate oxidation, pyruvate => acetyl-CoA (module M00307, complete in this genome)
1) Pyruvate + Thiamin diphosphate => 2-(alpha-Hydroxyethyl)thiamine diphosphate. Pyruvate + Thiamin diphosphate <=> 2-(alpha-Hydroxyethyl)thiamine diphosphate + CO2 (R00014, EC 1.2.4.1, 2.2.1.6). Catalysed by pyruvate dehydrogenase E1 component: aceE (FGKAn22_22300); acetolactate synthase I/II/III large subunit: ilvI, FGKAn22_23040; acetolactate synthase I/III small subunit: ilvH.
2) 2-(alpha-Hydroxyethyl)thiamine diphosphate + Enzyme N6-(lipoyl)lysine <=> [Dihydrolipoyllysine-residue acetyltransferase] S-acetyldihydrolipoyllysine + Thiamin diphosphate (R03270, EC 1.2.4.1). Catalysed by pyruvate dehydrogenase E1 component: aceE.
3) [Dihydrolipoyllysine-residue acetyltransferase] S-acetyldihydrolipoyllysine => Acetyl-CoA + Enzyme N6-(dihydrolipoyl)lysine. Acetyl-CoA + Enzyme N6-(dihydrolipoyl)lysine <=> CoA + [Dihydrolipoyllysine-residue acetyltransferase] S-acetyldihydrolipoyllysine (R02569, EC 2.3.1.12). Catalysed by pyruvate dehydrogenase E2 component (dihydrolipoyllysine-residue acetyltransferase): pdhB (FGKAn22_22290).
* Alternative to steps 1-3: Pyruvate => Acetyl-CoA. Pyruvate + CoA + NAD+ <=> Acetyl-CoA + CO2 + NADH + H+ (R00209, EC 1.2.1.104). Catalysed by pyruvate dehydrogenase E1 component: aceE; dihydrolipoyl dehydrogenase: lpdA (FGKAn22_20130); pyruvate dehydrogenase E2 component (dihydrolipoyllysine-residue acetyltransferase): pdhB. Alternatively: 2 Reduced ferredoxin + Acetyl-CoA + CO2 + 2 H+ <=> 2 Oxidized ferredoxin + Pyruvate + CoA (R01196, EC 1.2.7.1, 1.2.7.11). Catalysed by pyruvate ferredoxin oxidoreductase alpha subunit: porA (FGKAn22_11190); pyruvate ferredoxin oxidoreductase beta subunit: FGKAn22_11200; pyruvate ferredoxin oxidoreductase gamma subunit: FGKAn22_11180; 2-oxoglutarate/2-oxoacid ferredoxin oxidoreductase subunit alpha: FGKAn22_13650; 2-oxoglutarate/2-oxoacid ferredoxin oxidoreductase subunit beta: FGKAn22_13660; pyruvate-ferredoxin/flavodoxin oxidoreductase: FGKAn22_01720. Alternatively: Pyruvate + CoA + Oxidized flavodoxin <=> Acetyl-CoA + CO2 + Reduced flavodoxin (R10866, EC 1.2.8.1). Catalysed by pyruvate-ferredoxin/flavodoxin oxidoreductase: FGKAn22_01720.
4) Enzyme N6-(dihydrolipoyl)lysine => Enzyme N6-(lipoyl)lysine. Enzyme N6-(dihydrolipoyl)lysine + NAD+ <=> Enzyme N6-(lipoyl)lysine + NADH + H+ (R07618, EC 1.8.1.4). Catalysed by dihydrolipoyl dehydrogenase: lpdA.

## Isoleucine biosynthesis, pyruvate => 2-oxobutanoate (module M00535, partly present)
1) Pyruvate => (R)-2-Methylmalate. Reaction R07399. No gene is listed for this step.
2) (R)-2-Methylmalate => 2-Methylmaleate. (R)-2-Methylmalate <=> 2-Methylmaleate + H2O (R03896, EC 4.2.1.35). Catalysed by 3-isopropylmalate/(R)-2-methylmalate dehydratase large subunit: leuC; 3-isopropylmalate/(R)-2-methylmalate dehydratase small subunit: leuD.
3) 2-Methylmaleate => D-erythro-3-Methylmalate. 2-Methylmaleate + H2O <=> D-erythro-3-Methylmalate (R03898, EC 4.2.1.35). Catalysed by 3-isopropylmalate/(R)-2-methylmalate dehydratase large subunit: leuC; 3-isopropylmalate/(R)-2-methylmalate dehydratase small subunit: leuD.
4) D-erythro-3-Methylmalate => 2-Oxobutanoate. 2-Oxobutanoate + CO2 + NADH + H+ <=> D-erythro-3-Methylmalate + NAD+ (R00994, EC 1.1.1.85). Catalysed by 3-isopropylmalate dehydrogenase: leuB.

## Further reactions
* L-Aspartate => 4-Phospho-L-aspartate. ATP + L-Aspartate <=> ADP + 4-Phospho-L-aspartate (R00480, EC 2.7.2.4). Catalysed by aspartate kinase: FGKAn22_10370.
* 4-Phospho-L-aspartate => L-Aspartate 4-semialdehyde. L-Aspartate 4-semialdehyde + Orthophosphate + NADP+ <=> 4-Phospho-L-aspartate + NADPH + H+ (R02291, EC 1.2.1.11). Catalysed by aspartate-semialdehyde dehydrogenase: asd (FGKAn22_08380).
* 2-Oxoglutarate <=> L-Glutamate. L-Alanine + 2-Oxoglutarate <=> Pyruvate + L-Glutamate (R00258, EC 2.6.1.2). Catalysed by alanine-synthesizing transaminase: FGKAn22_05990.
* Links 2-Oxoglutarate + L-Phenylalanine and L-Glutamate + Phenylpyruvate. L-Phenylalanine + 2-Oxoglutarate <=> Phenylpyruvate + L-Glutamate (R00694, EC 2.6.1.1). Catalysed by aspartate aminotransferase: aspC (FGKAn22_11580).
* Links 2-Oxoglutarate + L-Tyrosine and L-Glutamate + 3-(4-Hydroxyphenyl)pyruvate. L-Tyrosine + 2-Oxoglutarate <=> 3-(4-Hydroxyphenyl)pyruvate + L-Glutamate (R00734, EC 2.6.1.1). Catalysed by aspartate aminotransferase: aspC.
* 2-Oxoglutarate => Succinyl-CoA. 2 Reduced ferredoxin + Succinyl-CoA + CO2 + 2 H+ <=> 2 Oxidized ferredoxin + 2-Oxoglutarate + CoA (R01197, EC 1.2.7.11, 1.2.7.3). Catalysed by 2-oxoglutarate/2-oxoacid ferredoxin oxidoreductase subunit alpha: FGKAn22_13650; 2-oxoglutarate/2-oxoacid ferredoxin oxidoreductase subunit beta: FGKAn22_13660.
* 2-Oxoglutarate => Succinyl-CoA. 2-Oxoglutarate + CoA + NAD+ <=> Succinyl-CoA + CO2 + NADH + H+ (R08549, EC 1.2.1.105). Catalysed by 2-oxoglutarate dehydrogenase E1 component: sucA (FGKAn22_13550); dihydrolipoyl dehydrogenase: lpdA; 2-oxoglutarate dehydrogenase E2 component (dihydrolipoamide succinyltransferase): odhB (FGKAn22_13530).
* 2-Oxoadipate => Glutaryl-CoA. 2-Oxoadipate + CoA + NAD+ <=> Glutaryl-CoA + CO2 + NADH + H+ (R01933, EC 1.2.1.-). Catalysed by dihydrolipoyl dehydrogenase: lpdA; 2-oxoglutarate dehydrogenase E2 component (dihydrolipoamide succinyltransferase): odhB.
* 3-Methyl-2-oxobutanoic acid => 2-Methylpropanoyl-CoA. 3-Methyl-2-oxobutanoic acid + CoA + NAD+ <=> 2-Methylpropanoyl-CoA + CO2 + NADH + H+ (R01210, EC 1.2.1.25). Catalysed by dihydrolipoyl dehydrogenase: lpdA.
* 2-Oxobutanoate => Propanoyl-CoA. 2 Oxidized ferredoxin + 2-Oxobutanoate + CoA <=> 2 Reduced ferredoxin + Propanoyl-CoA + CO2 + 2 H+ (R01199, EC 1.2.7.1). Catalysed by pyruvate ferredoxin oxidoreductase alpha subunit: porA; pyruvate ferredoxin oxidoreductase beta subunit: FGKAn22_11200; pyruvate ferredoxin oxidoreductase gamma subunit: FGKAn22_11180.
* 2-Oxobutanoate <=> (S)-2-Aminobutanoate. (S)-2-Aminobutanoate + 2-Oxoglutarate <=> 2-Oxobutanoate + L-Glutamate (R10991, EC 2.6.1.42). Catalysed by branched-chain amino acid aminotransferase: ilvE.
* (S)-3-Methyl-2-oxopentanoic acid => (S)-2-Methylbutanoyl-CoA. (S)-3-Methyl-2-oxopentanoic acid + CoA + NAD+ <=> (S)-2-Methylbutanoyl-CoA + CO2 + NADH + H+ (R03171, EC 1.2.1.25). Catalysed by dihydrolipoyl dehydrogenase: lpdA.
* Oxaloacetate <=> L-Aspartate. L-Aspartate + 2-Oxoglutarate <=> Oxaloacetate + L-Glutamate (R00355, EC 2.6.1.1). Catalysed by aspartate aminotransferase: aspC.
* alpha-Isopropylmalate => (2R,3S)-3-Isopropylmalate. (2R,3S)-3-Isopropylmalate <=> alpha-Isopropylmalate (R10170, EC 4.2.1.33). Catalysed by 3-isopropylmalate/(R)-2-methylmalate dehydratase large subunit: leuC; 3-isopropylmalate/(R)-2-methylmalate dehydratase small subunit: leuD.
* (2R,3S)-3-Isopropylmalate => 4-Methyl-2-oxopentanoate. (2R,3S)-3-Isopropylmalate + NAD+ <=> 4-Methyl-2-oxopentanoate + CO2 + NADH + H+ (R10052, EC 1.1.1.85). Catalysed by 3-isopropylmalate dehydrogenase: leuB.
* 4-Methyl-2-oxopentanoate <=> L-Leucine. L-Leucine + 2-Oxoglutarate <=> 4-Methyl-2-oxopentanoate + L-Glutamate (R01090, EC 2.6.1.42). Catalysed by branched-chain amino acid aminotransferase: ilvE.
* 4-Methyl-2-oxopentanoate => 3-Methylbutanoyl-CoA. 4-Methyl-2-oxopentanoate + CoA + NAD+ <=> 3-Methylbutanoyl-CoA + CO2 + NADH + H+ (R01651, EC 1.2.1.25). Catalysed by dihydrolipoyl dehydrogenase: lpdA.
* 2-(2'-Methylthio)ethylmalic acid <=> 3-(2'-Methylthio)ethylmalic acid (R08620, EC 4.2.1.170). Catalysed by 3-isopropylmalate/(R)-2-methylmalate dehydratase large subunit: leuC.
* Links 2-Oxo-5-methylthiopentanoic acid and Homomethionine. 2-Oxo-5-methylthiopentanoic acid + L-Amino acid <=> Homomethionine + 2-Oxo acid (R08622, EC 2.6.1.-). Catalysed by branched-chain amino acid aminotransferase: ilvE.
* 2-(3'-Methylthio)propylmalic acid <=> 3-(3'-Methylthio)propylmalic acid (R08624, EC 4.2.1.170). Catalysed by 3-isopropylmalate/(R)-2-methylmalate dehydratase large subunit: leuC.
* Links 2-Oxo-6-methylthiohexanoic acid and Dihomomethionine. 2-Oxo-6-methylthiohexanoic acid + L-Amino acid <=> Dihomomethionine + 2-Oxo acid (R08626, EC 2.6.1.-). Catalysed by branched-chain amino acid aminotransferase: ilvE.
* 2-(4'-Methylthio)butylmalic acid <=> 3-(4'-Methylthio)butylmalic acid (R08628, EC 4.2.1.170). Catalysed by 3-isopropylmalate/(R)-2-methylmalate dehydratase large subunit: leuC.
* 2-(5'-Methylthio)pentylmalic acid <=> 3-(5'-Methylthio)pentylmalic acid (R08634, EC 4.2.1.170). Catalysed by 3-isopropylmalate/(R)-2-methylmalate dehydratase large subunit: leuC.
* 2-(6'-Methylthio)hexylmalic acid <=> 3-(6'-Methylthio)hexylmalic acid (R08641, EC 4.2.1.170). Catalysed by 3-isopropylmalate/(R)-2-methylmalate dehydratase large subunit: leuC.
* 2-(7'-Methylthio)heptylmalic acid <=> 3-(7'-Methylthio)heptylmalic acid (R08645, EC 4.2.1.170). Catalysed by 3-isopropylmalate/(R)-2-methylmalate dehydratase large subunit: leuC.

## Modules complete in this genome
* Valine/isoleucine biosynthesis, pyruvate => valine / 2-oxobutanoate => isoleucine (M00019)
* Ornithine biosynthesis, glutamate => ornithine (M00028)
* Citrate cycle, first carbon oxidation, oxaloacetate => 2-oxoglutarate (M00010)
* Citrate cycle, second carbon oxidation, 2-oxoglutarate => oxaloacetate (M00011)
* Leucine biosynthesis, 2-oxoisovalerate => 2-oxoisocaproate (M00432)
* Pyruvate oxidation, pyruvate => acetyl-CoA (M00307)

## Related pathways
* Citrate cycle (TCA cycle); Arginine biosynthesis; Alanine, aspartate and glutamate metabolism; Glycine, serine and threonine metabolism; Cysteine and methionine metabolism; Valine, leucine and isoleucine biosynthesis; Lysine biosynthesis; Lysine degradation; Pyruvate metabolism; Propanoate metabolism; Methane metabolism
